One subsystem of 676.375 (emmamglass/ProbioticsAndWomensHealth), a genome-scale metabolic model of Vibrio fluvialis: 8 reactions and 6 genes.
The model file names no subsystems; reactions are grouped by the subsystem or pathway that their identifiers have in BiGG, VMH, KEGG or MetaCyc, so a group may be only a fragment of its pathway.
Gene identifiers with a prefix, such as apb:SAR116_1527, appear to be sequence matches in KEGG and can belong to other species.

1. 4-fluoromuconolactone lyase (decyclizing), EC 5.5.1.1
   4-Fluoromuconolactone -> 3-Fluoro-cis,cis-muconate + H+  (cytosol)
   Genes: apb:SAR116_1527

2. 5-fluoromuconolactone lactonohydrolase, EC 3.1.1.45
   5-Fluoromuconolactone + H2O <-> F- + 2 H+ + Maleylacetate  (cytosol)
   Genes: lgl:AO203_08880 or llu:AKJ09_01258 or vfl:AL536_08890 or xba:C7S18_18470

3. 4-fluoromuconolactone lactonohydrolase, EC 3.1.1.45
   H2O + 4-Fluoromuconolactone <-> 2 H+ + F- + Maleylacetate  (cytosol)
   Genes: lgl:AO203_08880 or llu:AKJ09_01258 or vfl:AL536_08890 or xba:C7S18_18470

4. 4-fluorobenzoate,NADH:oxygen oxidoreductase (1,2-hydroxylating), EC 1.14.12.10
   4-Fluorobenzoate + NADH + O2 + H+ <-> 4-Fluorocyclohexadiene-cis,cis-1,2-diol-1-carboxylate + NAD  (cytosol)
   Genes: suld:B5M07_19095

5. 2-fluorobenzoate,NADH:oxygen oxidoreductase (1,2-hydroxylating), EC 1.14.12.10
   2-Fluorobenzoate + NADH + O2 + H+ <-> 2-Fluorocyclohexadiene-cis,cis-1,2-diol-1-carboxylate + NAD  (cytosol)
   Genes: suld:B5M07_19095

6. 3-fluorobenzoate,NADH:oxygen oxidoreductase (1,2-hydroxylating), EC 1.14.12.10
   3-Fluorobenzoate + NADH + O2 + H+ <-> 3-Fluorocyclohexadiene-cis,cis-1,2-diol-1-carboxylate + NAD  (cytosol)
   Genes: suld:B5M07_19095

7. 2-fluorobenzoate,NADH:oxygen oxidoreductase (1,2-hydroxylating), EC 1.14.12.10
   NADH + O2 + H+ + 2-Fluorobenzoate <-> 6-Fluorocyclohexadiene-cis,cis-1,2-diol-1-carboxylate + NAD  (cytosol)
   Genes: suld:B5M07_19095

8. 3-fluorobenzoate,NADH:oxygen oxidoreductase (1,2-hydroxylating), EC 1.14.12.10
   NADH + O2 + H+ + 3-Fluorobenzoate <-> 5-Fluorocyclohexadiene-cis,cis-1,2-diol-1-carboxylate + NAD  (cytosol)
   Genes: suld:B5M07_19095

Genes: apb:SAR116_1527, lgl:AO203_08880, llu:AKJ09_01258, vfl:AL536_08890, xba:C7S18_18470, suld:B5M07_19095

Subsystem: Fluorobenzoate degradation